AGORA 1.03 Helicobacter winghamensis ATCC BAA-430: Glycine, serine, alanine, and threonine metabolism
Organism: Helicobacter winghamensis ATCC BAA-430
12 reactions and 12 genes.

reaction | equation | compartment | EC | gene rule | PMID
AOBUTDs: L-2-amino-3-oxobutanoate decarboxylation (spontaneous) | L-2-amino-3-oxobutanoic acid + H+ -> ammonioacetone + CO2 | cytosol | 1.1.1.381 | - | -
ASPKi: aspartate kinase, irreversible | L-aspartate(1-) + ATP -> 4-Phospho-L-aspartate + ADP | cytosol | - | 556267.4.peg.247 or 556267.4.peg.722 | -
ASAD: aspartate-semialdehyde dehydrogenase | L-Aspartate 4-semialdehyde + NADP+ + phosphate <-> 4-Phospho-L-aspartate + H+ + NADPH | cytosol | 1.2.1.11 | 556267.4.peg.1072 | -
HSDx: homoserine dehydrogenase (NADH) | L-homoserine + NAD+ <-> L-Aspartate 4-semialdehyde + H+ + NADH | cytosol | - | 556267.4.peg.1325 | -
HSDy: homoserine dehydrogenase (NADPH) | L-homoserine + NADP+ <-> L-Aspartate 4-semialdehyde + H+ + NADPH | cytosol | 1.1.1.3 | 556267.4.peg.1325 | -
HSK: homoserine kinase | ATP + L-homoserine -> ADP + H+ + O-phosphonato-L-homoserine(2-) | cytosol | 2.7.1.39 | 556267.4.peg.1467 or 556267.4.peg.912 | -
THRS: Threonine Synthase | H2O + O-phosphonato-L-homoserine(2-) -> phosphate + L-threonine | cytosol | 4.2.3.1 | 556267.4.peg.1240 | -
THRD_L: L-Threonine Deaminase | L-threonine -> 2-Oxobutanoate + Ammonium | cytosol | 4.3.1.19 | 556267.4.peg.1313 | -
PGCDr: 3-Phospho-D-glycerateNAD+ 2-oxidoreductase | 3-Phospho-D-glycerate + NAD+ <-> 3-phosphonatooxypyruvate(3-) + H+ + NADH | cytosol | - | 556267.4.peg.1250 | -
PSERT: Phosphoserine Transaminase | 3-phosphonatooxypyruvate(3-) + L-glutamate(1-) -> 2-Oxoglutarate + O-Phospho-L-serine | cytosol | 2.6.1.52 | 556267.4.peg.1260 | -
PSP_L: Phosphoserine Phosphatase (L-Serine) | H2O + O-Phospho-L-serine -> phosphate + L-serine | cytosol | 3.1.3.3 | 556267.4.peg.1139 | -
GHMT2r: Glycine Hydroxymethyltransferase, Reversible | L-serine + 5,6,7,8-Tetrahydrofolate <-> Glycine + H2O + 5,10-Methylenetetrahydrofolate | cytosol | 2.1.2.1 | 556267.4.peg.1190 | -